gluconeogenesis I in an organism or community that the file does not name
Subsystem of GCA_000024945.1 (dienerlab/2026_strain_course), a genome-scale metabolic model of an organism or community that the file does not name. It holds 22 reactions and 13 genes.

1. (S)-malate:NAD+ oxidoreductase (decarboxylating), EC 1.1.1.38
   NAD + L-Malate → CO2 + Pyruvate + NADH  (cytosol)
   Genes: CP001820_1_440

2. ATP:pyruvate,water phosphotransferase, EC 2.7.9.2
   H2O + Pyruvate + ATP → Phosphate + 3 H+ + AMP + Phosphoenolpyruvate  (cytosol)
   Genes: CP001820_1_1062

3. ATP:oxaloacetate carboxy-lyase (transphosphorylating;phosphoenolpyruvate-forming), EC 4.1.1.49
   ATP + Oxaloacetate ⇌ CO2 + ADP + Phosphoenolpyruvate  (cytosol)

4. 2-phospho-D-glycerate hydro-lyase (phosphoenolpyruvate-forming), EC 4.2.1.11
   2-Phospho-D-glycerate ⇌ H2O + Phosphoenolpyruvate  (cytosol)
   Genes: CP001820_1_1087

5. (S)-Malate:NADP+ oxidoreductase(oxaloacetate-decarboxylating), EC 1.1.1.40
   NADP + L-Malate → CO2 + Pyruvate + NADPH  (cytosol)
   Genes: CP001820_1_440

6. oxaloacetate carboxy-lyase (pyruvate-forming), EC 4.1.1.112
   H+ + Oxaloacetate → CO2 + Pyruvate  (cytosol)
   Genes: CP001820_1_1241 or CP001820_1_397 or CP001820_1_440 or CP001820_1_753

7. D-Fructose-1,6-bisphosphate 1-phosphohydrolase, EC 3.1.3.11
   H2O + D-fructose-1,6-bisphosphate → Phosphate + D-fructose-6-phosphate  (cytosol)
   Genes: CP001820_1_517

8. D-glucose-6-phosphate aldose-ketose-isomerase, EC 5.3.1.9
   D-glucose-6-phosphate ⇌ D-fructose-6-phosphate  (cytosol)
   Genes: CP001820_1_660

9. beta-D-Glucose 6-phosphate ketol-isomerase, EC 5.3.1.9
   beta-D-Glucose 6-phosphate ⇌ D-fructose-6-phosphate  (cytosol)
   Genes: CP001820_1_660

10. D-fructose-1,6-bisphosphate D-glyceraldehyde-3-phosphate-lyase (glycerone-phosphate-forming), EC 4.1.2.13
   D-fructose-1,6-bisphosphate ⇌ Glycerone-phosphate + Glyceraldehyde3-phosphate  (cytosol)
   Genes: CP001820_1_1152

11. D-glyceraldehyde-3-phosphate aldose-ketose-isomerase, EC 5.3.1.1
   Glyceraldehyde3-phosphate ⇌ Glycerone-phosphate  (cytosol)
   Genes: CP001820_1_1089

12. Sedoheptulose 1,7-bisphosphate D-glyceraldehyde-3-phosphate-lyase, EC 4.1.2.13
   Sedoheptulose 1,7-bisphosphate ⇌ Glycerone-phosphate + D-Erythrose4-phosphate  (cytosol)
   Genes: CP001820_1_1152

13. D-Fructose 1-phosphate D-glyceraldehyde-3-phosphate-lyase, EC 4.1.2.13
   D-fructose-1-phosphate ⇌ Glycerone-phosphate + D-Glyceraldehyde  (cytosol)
   Genes: CP001820_1_1152

14. beta-D-fructose-1,6-bisphosphate D-glyceraldehyde-3-phosphate-lyase (glycerone-phosphate-forming), EC 4.1.2.13
   1,6-di-O-phosphonato-beta-D-fructofuranose ⇌ Glycerone-phosphate + Glyceraldehyde3-phosphate  (cytosol)
   Genes: CP001820_1_1152

15. D-Glyceraldehyde-3-phosphate:NAD+ oxidoreductase(phosphorylating), EC 1.2.1.12
   Phosphate + NAD + Glyceraldehyde3-phosphate ⇌ H+ + NADH + 1,3-Bisphospho-D-glycerate  (cytosol)
   Genes: CP001820_1_1091

16. ATP:3-phospho-D-glycerate 1-phosphotransferase, EC 2.7.2.3
   ATP + 3-Phosphoglycerate ⇌ ADP + 1,3-Bisphospho-D-glycerate  (cytosol)
   Genes: CP001820_1_1090

17. 2-Phospho-D-glycerate 2,3-phosphomutase, EC 5.4.2.12
   2-Phospho-D-glycerate ⇌ 3-Phosphoglycerate  (cytosol)
   Genes: CP001820_1_1088

18. alpha-D-Glucose 6-phosphate ketol-isomerase, EC 5.3.1.9
   D-glucose-6-phosphate ⇌ beta-D-Glucose 6-phosphate  (cytosol)
   Genes: CP001820_1_660

19. 3-Phospho-D-erythronate hydro-lyase, EC 4.2.1.11
   3-Phospho-D-erythronate ⇌ H2O + Phosphoenol-4-deoxy-3-tetrulosonate  (cytosol)
   Genes: CP001820_1_1087

20. alpha-D-Glucose 6-phosphate ketol-isomerase, EC 5.3.1.9
   6-O-phosphonato-alpha-D-glucopyranose ⇌ 6-O-phosphonato-beta-D-fructofuranose  (cytosol)
   Genes: CP001820_1_660

21. beta-D-Fructose 1,6-bisphosphate 1-phosphohydrolase, EC 3.1.3.11
   H2O + 1,6-di-O-phosphonato-beta-D-fructofuranose → Phosphate + 6-O-phosphonato-beta-D-fructofuranose  (cytosol)
   Genes: CP001820_1_517

22. Fructose-bisphosphatase, EC 3.1.3.11
   H2O + 1,6-di-O-phosphonato-beta-D-fructofuranose → Phosphate + D-fructose-6-phosphate  (cytosol)
   Genes: CP001820_1_517